A KEGG organism pathway
Organism: Methanobacterium formicicum DSM1535 (Prokaryotes > Archaea > Methanobacteriota > Methanobacterium)
Projected from a reference pathway through KEGG orthologs, so not all of it need apply to this organism.
Only part of this genome's gene assignments is listed here.

Genes:
* secD (DSM1535_1680): Protein-export membrane protein SecD [K03072]
* secF (DSM1535_1681): Protein-export membrane protein SecF [K03074]
* secY (DSM1535_0311): Protein translocase subunit SecY [K03076]
* srp54 (DSM1535_1206): Signal recognition particle 54 kDa protein [K03106; EC 3.6.5.4]
* DSM1535_0654: signal recognition particle-docking protein FtsY [K03110]

Name of this pathway: Bacterial secretion system - Methanobacterium formicicum DSM1535
KEGG pathway mfi03070
Class: Environmental Information Processing > Membrane transport

Gram-negative bacteria secrete a wide range of proteins whose functions include biogenesis of organelles, such as pilli and flagella, nutrient acquisition, virulence, and efflux of drugs and other toxins. Six distinct secretion systems have been shown to mediate protein export through the inner and outer membranes of Gram-negative bacteria. These pathways are highly conserved throughout the Gram-negative bacterial species. In Gram-positive bacteria, secreted proteins are commonly translocated across the single membrane by the Sec pathway or the two-arginine (Tat) pathway.
